ROS detoxification in Helicobacter pylori Hp A 9
Subsystem of AGORA2 Helicobacter pylori Hp A 9, a genome-scale metabolic model of Helicobacter pylori Hp A 9, version 2.01. It holds 3 reactions and 8 genes.
Reactions are grouped by the subsystem they have in other AGORA2 strains.

- 2 H+ + 2 superoxide -> Hydrogen peroxide + O2 in the cytoplasm. Superoxide Dismutase (EC 1.15.1.1), encoded by AYS31_RS01950 or WP_000494609.1. KEGG R00275; MetaNetX MNXR104498.
- Hydrogen peroxide + Reduced thioredoxin -> 2 H2O + Oxidized thioredoxin in the cytoplasm. hydrogen peroxide reductase (thioredoxin) (EC 1.11.1.7), encoded by AYS31_RS03075 or AYS31_RS07530. MetaNetX MNXR84323.
- 2 Hydrogen peroxide -> 2 H2O + O2 in the cytoplasm. Hydrogen-Peroxide:Hydrogen-Peroxide Oxidoreductase Ec:1.11.1.6, encoded by AYS31_RS03310 or AYS31_RS04590 or WP_000247349.1 or WP_000719633.1 or AYS31_RS04590 or AYS31_RS03310 or WP_000719633.1 or WP_000247349.1. MetaNetX MNXR1045.

Genes: AYS31_RS01950, WP_000494609.1, AYS31_RS03075, AYS31_RS07530, AYS31_RS03310, AYS31_RS04590, WP_000247349.1, WP_000719633.1